AGORA2 Enterococcus faecium 7330519 3: Reactions with no subsystem
Organism: Enterococcus faecium 7330519 3
6 reactions and 6 genes.

1. ATP synthase (four protons for one ATP), EC 3.6.3.14
   ADP [cytosol] + 4 H+ [extracellular space] + phosphate [cytosol] => ATP [cytosol] + H2O [cytosol] + 3 H+ [cytosol]
   Genes: SE9_RS10460 and SE9_RS10465 and unknown gene and SE9_RS10480 and unknown gene and SE9_RS10470 and unknown genes and SE9_RS10475

2. frdo, EC 1.18.1.2
   Reduced ferredoxin + NADP+ => Oxidized ferredoxin + H+ + NADPH  (cytosol)

3. NADH dehydrogenase (menaquinone-8 & 0 protons), EC 1.6.5.3
   H+ + Menaquinone 8 + NADH => Menaquinol 8 + NAD+  (cytosol)
   Genes: SE9_RS05690

4. NADH dehydrogenase (ubiquinone-8 ), EC 1.6.5.3
   H+ + NADH + Ubiquinone-8 => NAD+ + Ubiquinol-8  (cytosol)
   Genes: SE9_RS05690

5. NADH dehydrogenase (demethylmenaquinone-8 & 0 protons), EC 1.6.5.3
   2-Demethylmenaquinone 8 + H+ + NADH => 2-Demethylmenaquinol 8 + NAD+  (cytosol)
   Genes: SE9_RS05690

6. bio1
   0.0079397 10-Formyltetrahydrofolate + 0.0079397 2-Demethylmenaquinone 8 + 0.0079397 5-Methyltetrahydrofolate + 0.0079397 acyl carrier protein + 0.0018061 Peptidoglycan polymer (n subunits) + 0.0079397 Adenosylcobalamin + 0.0018061 Anteisoheptadecanoyllipoteichoic acid (n=24), linked, unsubstituted + 0.0018061 Anteisoheptadecanoyllipoteichoic acid (n=24), linked, N-acetyl-D-glucosamine + 0.0018061 Anteisoheptadecanoyllipoteichoic acid (n=24), linked, D-alanine substituted + 0.0018061 Anteisoheptadecanoyllipoteichoic acid (n=24), linked, glucose substituted + 0.26756 L-alanine + 0.0079397 S-Adenosyl-L-methionine + 0.1934 L-arginine + 0.14833 L-asparagine + 0.14833 L-aspartate + 41.2914 ATP + 0.0079397 calcium(2+) + 0.0079397 Chloride + 0.0085871 cardiolipin (tetraoctadecanoyl, n-C18:0) + 0.0085871 cardiolipin (14-methyl-hexadecanoyl, anteiso-C17) + 0.0085871 cardiolipin (15-methyl-hexadecanoyl, iso-C17) + 0.0079397 CoA + 0.0079397 Co2+ + 0.026124 CTP + 0.0079397 Cu2+ + 0.056954 L-cysteine + 0.016529 dATP + 0.010348 dCTP + 0.010348 dGTP + DNA replication + 0.016529 dTTP + 0.0079397 FAD + 0.0079397 Fe2+ + 0.0079397 Fe3+ + 0.261 L-glutamine + 0.261 L-glutamate + 0.40933 Glycine + 0.0018061 glycerol teichoic acid (n=45), linked, unsubstituted + 0.0018061 glycerol teichoic acid (n=45), linked, D-ala substituted + 0.0018061 glycerol teichoic acid (n=45), linked, glucose substituted + 0.0079397 Reduced glutathione + 0.042403 GTP + 41.257 H+ + 0.081948 L-histidine + 0.0018061 Isoheptadecanoyllipoteichoic acid (n=24), linked, unsubstituted + 0.0018061 Isoheptadecanoyllipoteichoic acid (n=24), linked, N-acetyl-D-glucosamine + 0.0018061 Isoheptadecanoyllipoteichoic acid (n=24), linked, D-alanine substituted + 0.0018061 Isoheptadecanoyllipoteichoic acid (n=24), linked, glucose substituted + 0.27043 L-isoleucine + 0.0079397 potassium + 0.34746 L-leucine + 0.3237 L-lysine + 0.1135 L-methionine + 0.0079397 magnesium + 0.0079397 Mn2+ + 0.0079397 Menaquinone 8 + 0.0079397 NAD+ + 0.0079397 NADP+ + 0.0085871 phosphatidylethanolamine (dioctadecanoyl, n-C18:0) + 0.0085871 Phosphatidylethanolamine (14-methyl-hexadecanoyl, anteiso-C17) + 0.0085871 Phosphatidylethanolamine (15-methyl-hexadecanoyl, iso-C17) + 0.0085871 Phosphatidylglycerol (dioctadecanoyl, n-C18:0) + 0.0085871 Phosphatidylglycerol (14-methyl-hexadecanoyl, anteiso-C17) + 0.0085871 Phosphatidylglycerol (15-methyl-hexadecanoyl, iso-C17) + 0.17619 L-phenylalanine + 0.0079397 Protoheme + 0.16103 L-proline + Protein biosynthesis + 0.0079397 Putrescine + 0.0079397 Pyridoxal 5-phosphate + 0.0079397 Ubiquinone-8 + 0.0079397 Riboflavin + RNA transcription + 0.21675 L-serine + 0.0079397 Siroheme + 0.0079397 sulfate + 0.0079397 Spermidine + 0.0018061 Stearoyllipoteichoic acid (n=24), linked, unsubstituted + 0.0018061 Stearoyllipoteichoic acid (n=24), linked, N-acetyl-D-glucosamine + 0.0018061 Stearoyllipoteichoic acid (n=24), linked, D-alanine substituted + 0.0018061 Stearoyllipoteichoic acid (n=24), linked, glucose substituted + 0.0018061 minor teichoic acid (acetylgalactosamine glucose phosphate, n=30) + 0.0079397 5,6,7,8-Tetrahydrofolate + 0.0079397 Thiamine diphosphate + 0.18684 L-threonine + 0.054496 L-tryptophan + 0.11104 L-tyrosine + 0.0018061 Undecaprenyl diphosphate + 0.028225 UTP + 0.30772 L-valine + 0.0079397 Zinc => 0.0072242 Peptidoglycan polymer (n-1 subunits) + 41.257 ADP + 0.0079397 apoprotein + Produced biomass + 0.0079397 Cobinamide + 0.0079397 5,6-Dimethylbenzimidazole + 45.354 H2O + 41.2491 phosphate + 0.1849 Diphosphate  (cytosol)